Glyoxylate and dicarboxylate metabolism in Salmonella enterica subsp enterica serovar Agona str 20 H 06
Subsystem of AGORA2 Salmonella enterica subsp enterica serovar Agona str 20 H 06, a genome-scale metabolic model of Salmonella enterica subsp enterica serovar Agona str 20 H 06, version 2.01. It holds 13 reactions and 37 genes.

1. 2-Hydroxy-3-oxoadipate glyoxylate-lyase (carboxylating) (2H3OGL)
   2-Hydroxy-3-oxoadipate + CO2 <=> 2-Oxoglutarate + glyoxylate + H+  (cytosol)
   Genes: SA20_RS16045

2. glyoxalate carboligase (GLXCL), EC 4.1.1.47
   2 glyoxylate + H+ => 2-Hydroxy-3-oxopropanoate + CO2  (cytosol)
   Genes: SA20_RS20065 or WP_001096868.1

3. hydroxypyruvate isomerase (HPYRI), EC 5.3.1.22
   3-hydroxypyruvate <=> 2-Hydroxy-3-oxopropanoate  (cytosol)
   Genes: SA20_RS20060 or WP_000943594.1 or SA20_RS07540

4. tartronate semialdehyde reductase irreversible (TRSAR)
   2-Hydroxy-3-oxopropanoate + H+ + NADH => D-glycerate + NAD+  (cytosol)
   Genes: (WP_000178106.1 or WP_000765815.1 or SA20_RS20055 or SA20_RS25130) or (WP_000765815.1 or WP_000178106.1 or SA20_RS20055 or SA20_RS25130)

5. Glycerate Kinase (GLYCK2), EC 2.7.1.165, 2.7.1.31
   ATP + D-glycerate => D-Glycerate 2-phosphate + ADP + H+  (cytosol)
   Genes: SA20_RS19805 or SA20_RS11700

6. tartronate semialdehyde reductase, NADP (TRSARry), EC 1.1.1.60
   2-Hydroxy-3-oxopropanoate + H+ + NADPH <=> D-glycerate + NADP+  (cytosol)
   Genes: (SA20_RS20055 or WP_000765815.1 or WP_000178106.1 or SA20_RS25130) or (SA20_RS25130 or WP_000765815.1 or WP_000178106.1 or SA20_RS20055)

7. Glyoxylate Oxidase (GLXO1)
   glyoxylate + H2O + NAD+ => 2 H+ + NADH + oxalate(2-)  (cytosol)
   Genes: WP_001097674.1 or SA20_RS10610 or WP_001075642.1 or WP_000985847.1 or WP_000153505.1 or WP_000183988.1

8. Glyoxylate synthase, reversible (GLXS), EC 2.3.3.9
   CoA + H+ + L-malate <=> Acetyl-CoA + glyoxylate + H2O  (cytosol)
   Genes: 1265614.3.2561_44.peg

9. formamidase (FORAMD), EC 3.5.1.49
   Formamide + H2O => Formate + Ammonium  (cytosol)

10. Formate Dehydrogenase (FDH), EC 1.2.1.2
   Formate + NAD+ => CO2 + NADH  (cytosol)
   Genes: SA20_RS16430 or (SA20_RS16440 or SA20_RS16445) or SA20_RS16435 or (SA20_RS22585 or SA20_RS06540) or SA20_RS22575 or SA20_RS22580 or SA20_RS22590

11. lacaldehyde reductase (S-propane-1,2-diol forming) (LCARS), EC 1.1.1.77
   H+ + (S)-lactaldehyde + NADH <=> (S)-propane-1,2-diol + NAD+  (cytosol)
   Genes: (WP_000013562.1 or SA20_RS09865 or WP_000009261.1) or (SA20_RS09865 or WP_000013562.1 or WP_000009261.1)

12. Phosphoglycolate Phosphatase (PGLYCP), EC 3.1.3.18
   2-phosphonatoglycolate(3-) + H2O => glycolate + phosphate  (cytosol)
   Genes: WP_000359652.1 or SA20_RS28910

13. L(+)-tartrate dehydratase (TARTD), EC 4.2.1.32
   L-tartrate => H2O + Oxaloacetate  (cytosol)
   Genes: SA20_RS19120 or (SA20_RS19115 or SA20_RS30540 or SA20_RS26135)